Organism: Bos taurus
Category: Metabolic
Propagated by homology from PW034294

Summary:
A triglyceride (TG, triacylglycerol, TAG, or triacylglyceride) is an ester derived from glycerol and three fatty acids. Triglycerides are the main constituents of body fat in humans and other animals, as well as vegetable fat. They are also present in the blood to enable the bidirectional transference of adipose fat and blood glucose from the liver, and are a major component of human skin oils (Wikipedia). De novo biosynthesis of triglycerides is also known as the phosphatidic acid pathway, and it is mainly associated with the liver and adipose tissue. All membrane-localized enzymes are coloured dark green in the image. First, dihydroxyacetone phosphate (or glycerone phosphate) from glycolysis is used by the cytosolic enzyme glycerol-3-phosphate dehydrogenase [NAD(+)] to synthesize sn-glycerol 3-phosphate. Second, the mitochondrial outer membrane enzyme glycerol-3-phosphate acyltransferase esterifies an acyl-group to the sn-1 position of sn-glycerol 3-phosphate to form 1-acyl-sn-glycerol 3-phosphate (lysophosphatidic acid or LPA). The next three steps are localized to the endoplasmic reticulum membrane. The enzyme 1-acyl-sn-glycerol-3-phosphate acyltransferase converts LPA into phosphatidic acid (1,2-diacyl-sn-glycerol 3-phosphate) by esterifying an acyl-group to the sn-2 position of the glycerol backbone. Next, magnesium-dependent phosphatidate phosphatase catalyzes the conversion of phosphatidic acid into diacylglycerol. Last, the enzyme diacylglycerol O-acyltransferase synthesizes triacylglycerol from diacylglycerol and a fatty acyl-CoA.

Reactions:
1. NADH + Dihydroxyacetone phosphate + Hydrogen Ion => NAD + Glycerol 3-phosphate; catalysed by Glycerol-3-phosphate dehydrogenase [NAD(+)], cytoplasmic (GPD1)
2. Glycerol 3-phosphate + Stearidonoyl-CoA => Coenzyme A + LPA(18:4(6Z,9Z,12Z,15Z)/0:0); catalysed by Dihydroxyacetone phosphate acyltransferase (GNPAT)
3. Transport: LPA(18:4(6Z,9Z,12Z,15Z)/0:0) [Mitochondrial Outer Membrane] => LPA(18:4(6Z,9Z,12Z,15Z)/0:0) [Endoplasmic Reticulum Membrane]
4. LPA(18:4(6Z,9Z,12Z,15Z)/0:0) + Eicosadienoyl-CoA => Coenzyme A + PA(18:4(6Z,9Z,12Z,15Z)/20:2(11Z,14Z)); catalysed by 1-acyl-sn-glycerol-3-phosphate acyltransferase alpha (AGPAT1)
5. Water + PA(18:4(6Z,9Z,12Z,15Z)/20:2(11Z,14Z)) => DG(18:4(6Z,9Z,12Z,15Z)/20:2(11Z,14Z)/0:0) + Phosphate; catalysed by Lipin 1 (LPIN1)
6. DG(18:4(6Z,9Z,12Z,15Z)/20:2(11Z,14Z)/0:0) + Eicosatetraenoyl-CoA => Coenzyme A + TG(18:4(6Z,9Z,12Z,15Z)/20:2(11Z,14Z)/20:4(8Z,11Z,14Z,17Z)); catalysed by Diacylglycerol O-acyltransferase 1 (DGAT1)

Linked pathways:
Glycolysis via Dihydroxyacetone phosphate

Proteins:
Glycerol-3-phosphate dehydrogenase [NAD(+)], cytoplasmic (GPD1, Q5EA88); Dihydroxyacetone phosphate acyltransferase (GNPAT, A4IF87); Lipin 1 (LPIN1, E1BPE8); Diacylglycerol O-acyltransferase 1 (DGAT1, Q8MK44); 1-acyl-sn-glycerol-3-phosphate acyltransferase alpha (AGPAT1, Q95JH2)

Metabolites:
Coenzyme A; DG(18:4(6Z,9Z,12Z,15Z)/20:2(11Z,14Z)/0:0); Dihydroxyacetone phosphate; Eicosadienoyl-CoA; Eicosatetraenoyl-CoA; Glycerol 3-phosphate; Hydrogen Ion; LPA(18:4(6Z,9Z,12Z,15Z)/0:0); NAD; NADH; PA(18:4(6Z,9Z,12Z,15Z)/20:2(11Z,14Z)); Phosphate; Stearidonoyl-CoA; TG(18:4(6Z,9Z,12Z,15Z)/20:2(11Z,14Z)/20:4(8Z,11Z,14Z,17Z)); Water

References:
PMID 8944226

Pathway: De Novo Triacylglycerol Biosynthesis TG(18:4(6Z,9Z,12Z,15Z)/20:2(11Z,14Z)/20:4(8Z,11Z,14Z,17Z)) (SMP0076066, PW077082)